Cyanoamino acid metabolism in Pseudomonas fluorescens (strain Pf0-1)
Subsystem of Path2Models BMID000000141144, a genome-scale metabolic model of Pseudomonas fluorescens (strain Pf0-1). It holds 14 reactions and 25 genes.
The model assigns no subsystems; reactions are grouped by the KEGG pathway of their KEGG reaction, so a group may be only a fragment of its pathway. Arrows are two-way because the pipeline did not curate directions.

- H(+) + 2 H2O + alpha-aminopropionitrile ⇌ NH4(+) + alanine in the intracellular. alpha-Aminopropiononitrile aminohydrolase (EC 3.5.5.1), encoded by Pfl01_2571. KEGG R03542.
- NH4(+) + L-aspartate(1-) ⇌ L-asparagine zwitterion + H2O in the intracellular. L-Asparagine amidohydrolase (EC 3.5.1.1, 3.5.1.38, 3.5.5.4), encoded by Pfl01_5627 or Pfl01_1917 or Pfl01_4100 or MetaCyc_GJBD_5715_MONOMER. KEGG R00485.
- H(+) + diphosphate(3-) + AMP + L-asparagine zwitterion ⇌ NH4(+) + ATP + L-aspartate(1-) in the intracellular. L-aspartate:ammonia ligase (AMP-forming) (EC 6.3.1.1, 6.3.5.4), encoded by Pfl01_1917 or Pfl01_4100 or Pfl01_5627 or MetaCyc_GJBD_4154_MONOMER. KEGG R00483.
- 2 H2O + gamma-Amino-gamma-cyanobutanoate ⇌ NH4(+) + glutamate(1-) in the intracellular. gamma-Amino-gamma-cyanobutanoate aminohydrolase (EC 3.5.5.1), encoded by Pfl01_2571. KEGG R01887.
- formamide + H2O ⇌ NH4(+) + formate in the intracellular. Formamide amidohydrolase (EC 3.5.1.49), encoded by MetaCyc_GJBD_2119_MONOMER or MetaCyc_GJBD_5786_MONOMER. KEGG R00524.
- H2O + gamma-Glutamyl-beta-cyanoalanine ⇌ H(+) + 3-cyano-L-alaninate + L-glutamate in the intracellular. (5-Glutamyl)-peptide:amino-acid 5-glutamyltransferase (EC 2.3.2.2), encoded by Pfl01_3565 or Pfl01_4764. KEGG R03970.
- H2O + gamma-glutamyl-beta-aminopropiononitrile ⇌ β-aminopropionitrile + L-glutamate in the intracellular. gamma-Glutamyl-beta-aminopropiononitrile amidohydrolase (EC 2.3.2.2), encoded by Pfl01_3565 or Pfl01_4764. KEGG R03971.
- H2O + linamarin ⇌ beta-D-glucose + 2-hydroxy-2-methylpropanenitrile in the intracellular. RXN-5341.c (EC 3.2.1.21), encoded by Pfl01_1297. KEGG R10040.
- beta-D-glucose + (2R)-2-hydroxy-2-methylbutanenitrile ⇌ lotaustralin + H2O in the intracellular. RXN-9674.c (EC 3.2.1.21), encoded by Pfl01_1297. KEGG R10039.
- H2O + dhurrin ⇌ beta-D-glucose + (S)-4-hydroxymandelonitrile in the intracellular. RXN-9588.c (EC 3.2.1.-, 3.2.1.21), encoded by Pfl01_1297. KEGG R10035.
- CO(2) + 2 AH2 + hydrogen cyanide ⇌ glycine + 2 an oxidized electron acceptor in the intracellular. glycine:acceptor oxidoreductase (cyanide-forming) (EC 1.4.99.5), encoded by Pfl01_3514 or Pfl01_3515 or Pfl01_3516. KEGG R00374, R05704.
- (6R)-5,10-methylenetetrahydrofolate + H2O + glycine ⇌ L-serine + (6S)-5,6,7,8-tetrahydrofolate in the intracellular. 5,10-Methylenetetrahydrofolate:glycine hydroxymethyltransferase (EC 2.1.2.1), encoded by Pfl01_2312 or Pfl01_4877 or Pfl01_5208 or Pfl01_4394 or Pfl01_5428 or MetaCyc_GJBD_1111_MONOMER or MetaCyc_GJBD_1278_MONOMER or MetaCyc_GJBD_3966_MONOMER or MetaCyc_GJBD_2356_MONOMER or MetaCyc_GJBD_4956_MONOMER or MetaCyc_GJBD_5297_MONOMER. KEGG R00945.
- H2O + (R)-amygdalin ⇌ (R)-prunasin + D-glucopyranose in the intracellular. amygdalin beta-glucosidase (EC 3.2.1.117, 3.2.1.21), encoded by Pfl01_1297. KEGG R02985.
- H2O + (R)-prunasin ⇌ mandelonitrile + D-glucopyranose in the intracellular. (R)-Prunasin beta-D-glucohydrolase (EC 3.2.1.118, 3.2.1.21), encoded by Pfl01_1297. KEGG R02558.

Genes: Pfl01_5627, Pfl01_1917, Pfl01_4100, MetaCyc_GJBD_5715_MONOMER, Pfl01_2312, Pfl01_4877, Pfl01_5208, Pfl01_4394, Pfl01_5428, MetaCyc_GJBD_1111_MONOMER, MetaCyc_GJBD_1278_MONOMER, MetaCyc_GJBD_3966_MONOMER, MetaCyc_GJBD_2356_MONOMER, MetaCyc_GJBD_4956_MONOMER, MetaCyc_GJBD_5297_MONOMER, Pfl01_2571, Pfl01_3565, Pfl01_4764, Pfl01_1297, Pfl01_3514, Pfl01_3515, Pfl01_3516, MetaCyc_GJBD_4154_MONOMER, MetaCyc_GJBD_2119_MONOMER, MetaCyc_GJBD_5786_MONOMER